Organism: Homo sapiens
Category: Metabolic

## Reactions
1. NADH + Dihydroxyacetone phosphate + Hydrogen Ion => NAD + Glycerol 3-phosphate; catalyst: Glycerol-3-phosphate dehydrogenase [NAD(+)], cytoplasmic (GPD1)
2. Dihomo-gamma-Linolenoyl-CoA + Glycerol 3-phosphate => Coenzyme A + LPA(20:3(8Z,11Z,14Z)/0:0); catalyst: Glycerol-3-phosphate acyltransferase 1, mitochondrial (GPAM)
3. Pentadecanoyl-CoA + LPA(20:3(8Z,11Z,14Z)/0:0) => Coenzyme A + PA(20:3(8Z,11Z,14Z)/15:0); catalyst: 1-acyl-sn-glycerol-3-phosphate acyltransferase alpha (AGPAT1)
4. Water + PA(20:3(8Z,11Z,14Z)/15:0) => Phosphate + DG(20:3(8Z,11Z,14Z)/15:0/0:0); catalyst: Phosphatidate phosphatase LPIN1 (LPIN1)
5. Adrenoyl-CoA + DG(20:3(8Z,11Z,14Z)/15:0/0:0) => Coenzyme A + TG(20:3(8Z,11Z,14Z)/15:0/22:4(7Z,10Z,13Z,16Z)); catalyst: Diacylglycerol O-acyltransferase 1 (DGAT1)

## Linked pathways
Glycolysis via Dihydroxyacetone phosphate

## Proteins
Glycerol-3-phosphate acyltransferase 1, mitochondrial (GPAM, Q9HCL2); Glycerol-3-phosphate dehydrogenase [NAD(+)], cytoplasmic (GPD1, P21695); 1-acyl-sn-glycerol-3-phosphate acyltransferase alpha (AGPAT1, Q99943); Diacylglycerol O-acyltransferase 1 (DGAT1, O75907); Phosphatidate phosphatase LPIN1 (LPIN1, Q14693)

## Metabolites
Adrenoyl-CoA; Coenzyme A; DG(20:3(8Z,11Z,14Z)/15:0/0:0); Dihomo-gamma-Linolenoyl-CoA; Dihydroxyacetone phosphate; Glycerol 3-phosphate; Hydrogen Ion; LPA(20:3(8Z,11Z,14Z)/0:0); NAD; NADH; PA(20:3(8Z,11Z,14Z)/15:0); Pentadecanoyl-CoA; Phosphate; TG(20:3(8Z,11Z,14Z)/15:0/22:4(7Z,10Z,13Z,16Z)); Water

## Summary
A triglyceride (TG, triacylglycerol, TAG, or triacylglyceride) is an ester derived from glycerol and three fatty acids. Triglycerides are the main constituents of body fat in humans and other animals, as well as vegetable fat. They are also present in the blood to enable the bidirectional transference of adipose fat and blood glucose from the liver, and are a major component of human skin oils. (Wikipedia) De novo biosynthesis of triglycerides is also known as the phosphatidic acid pathway, and it is mainly associated with the liver and adipose tissue. All membrane-localized enzymes are coloured dark green in the image. First, dihydroxyacetone phosphate (or glycerone phosphate) from glycolysis is used by the cytosolic enzyme glycerol-3-phosphate dehydrogenase [NAD(+)] to synthesize sn-glycerol 3-phosphate. Second, the mitochondrial outer membrane enzyme glycerol-3-phosphate acyltransferase esterifies an acyl-group to the sn-1 position of sn-glycerol 3-phosphate to form 1-acyl-sn-glycerol 3-phosphate (lysophosphatidic acid or LPA). The next three steps are localized to the endoplasmic reticulum membrane. The enzyme 1-acyl-sn-glycerol-3-phosphate acyltransferase converts LPA into phosphatidic acid (1,2-diacyl-sn-glycerol 3-phosphate) by esterifying an acyl-group to the sn-2 position of the glycerol backbone. Next, magnesium-dependent phosphatidate phosphatase catalyzes the conversion of phosphatidic acid into diacylglycerol. Last, the enzyme diacylglycerol O-acyltransferase synthesizes triacylglycerol from diacylglycerol and a fatty acyl-CoA.

## References
PMID 18238778, PMID 21873652, PMID 16214399, PMID 8944226, PMID 24549054, PMID 7772607, PMID 14702039, PMID 17974005

Pathway: De Novo Triacylglycerol Biosynthesis TG(20:3(8Z,11Z,14Z)/15:0/22:4(7Z,10Z,13Z,16Z)) (SMP0034973, PW035875)